Organism: Bos taurus
Category: Metabolic
Propagated by homology from PW024382

Summary:
A triglyceride (TG, triacylglycerol, TAG, or triacylglyceride) is an ester derived from glycerol and three fatty acids. Triglycerides are the main constituents of body fat in humans and other animals, as well as vegetable fat. They are also present in the blood to enable the bidirectional transference of adipose fat and blood glucose from the liver, and are a major component of human skin oils. (Wikipedia) De novo biosynthesis of triglycerides is also known as the phosphatidic acid pathway, and it is mainly associated with the liver and adipose tissue. All membrane-localized enzymes are coloured dark green in the image. First, dihydroxyacetone phosphate (or glycerone phosphate) from glycolysis is used by the cytosolic enzyme glycerol-3-phosphate dehydrogenase [NAD(+)] to synthesize sn-glycerol 3-phosphate. Second, the mitochondrial outer membrane enzyme glycerol-3-phosphate acyltransferase esterifies an acyl-group to the sn-1 position of sn-glycerol 3-phosphate to form 1-acyl-sn-glycerol 3-phosphate (lysophosphatidic acid or LPA). The next three steps are localized to the endoplasmic reticulum membrane. The enzyme 1-acyl-sn-glycerol-3-phosphate acyltransferase converts LPA into phosphatidic acid (1,2-diacyl-sn-glycerol 3-phosphate) by esterifying an acyl-group to the sn-2 position of the glycerol backbone. Next, magnesium-dependent phosphatidate phosphatase catalyzes the conversion of phosphatidic acid into diacylglycerol. Last, the enzyme diacylglycerol O-acyltransferase synthesizes triacylglycerol from diacylglycerol and a fatty acyl-CoA.

Proteins:
Glycerol-3-phosphate dehydrogenase [NAD(+)], cytoplasmic (GPD1, Q5EA88)

Metabolites:
Coenzyme A; DG(22:1(13Z)/14:1(9Z)/0:0); Dihydroxyacetone phosphate; Eicosatetraenoyl-CoA; Erucoyl-CoA; Glycerol 3-phosphate; Hydrogen Ion; LysoPA(22:1(13Z)/0:0); Myristoleoyl-CoA; NAD; NADH; PA(22:1(13Z)/14:1(9Z)); Phosphate; TG(22:1(13Z)/14:1(9Z)/20:4(8Z,11Z,14Z,17Z)); Water

Reactions among these elements:
1. Dihydroxyacetone phosphate + NADH => Glycerol 3-phosphate + NAD; catalysed by Glycerol-3-phosphate dehydrogenase [NAD(+)], cytoplasmic (GPD1)
2. Erucoyl-CoA + Glycerol 3-phosphate => Coenzyme A + LysoPA(22:1(13Z)/0:0); catalysed by Glycerol-3-phosphate acyltransferase (GNPAT)
3. LysoPA(22:1(13Z)/0:0) + Myristoleoyl-CoA => Coenzyme A + PA(22:1(13Z)/14:1(9Z)); catalysed by 1-Acyl-sn-glycerol-3-phosphate acyltransferase
4. PA(22:1(13Z)/14:1(9Z)) + Water => DG(22:1(13Z)/14:1(9Z)/0:0) + Phosphate; catalysed by Phosphatidate phosphatase
5. DG(22:1(13Z)/14:1(9Z)/0:0) + Eicosatetraenoyl-CoA => TG(22:1(13Z)/14:1(9Z)/20:4(8Z,11Z,14Z,17Z)) + Coenzyme A; catalysed by Diacylglycerol O-acyltransferase

Pathway: De Novo Triacylglycerol Biosynthesis TG(22:1(13Z)/14:1(9Z)/20:4(8Z,11Z,14Z,17Z)) (PW157706)